Cardiolipin Biosynthesis CL(8:0/i-12:0/16:0/i-21:0) (PW583281)

Organism: Bos taurus
Category: Metabolic
Propagated by homology from PW380203

Reactions among these elements
1. Dihydroxyacetone phosphate + NADH => Glycerol 3-phosphate + NAD; catalysed by Glycerol-3-phosphate dehydrogenase [NAD(+)], cytoplasmic (GPD1)
2. Octanoyl-CoA + Glycerol 3-phosphate => Coenzyme A + LysoPA(8:0/0:0); catalysed by Glycerol-3-phosphate acyltransferase (GNPAT)
3. LysoPA(8:0/0:0) + Isododecanoyl-CoA => Coenzyme A + PA(8:0/i-12:0); catalysed by 1-Acyl-sn-glycerol-3-phosphate acyltransferase epsilon

Proteins
Glycerol-3-phosphate dehydrogenase [NAD(+)], cytoplasmic (GPD1, Q5EA88); Glycerol-3-phosphate dehydrogenase [NAD(+)], cytoplasmic (GPD1, Q2HJE6); Phosphatidate cytidylyltransferase 2 (CDS2, A0JNC1); CDP-diacylglycerol--glycerol-3-phosphate 3-phosphatidyltransferase, mitochondrial (PGS1, Q2KJ28); Glycerol-3-phosphate acyltransferase; 1-Acyl-sn-glycerol-3-phosphate acyltransferase epsilon; Phosphatidylglycerophosphatase and protein-tyrosine phosphatase 1; Cardiolipin synthase

Genes in the diagram
GPAM, AGPAT4, PTPMT1, CRLS1

Metabolites
Coenzyme A; Cytidine monophosphate; Cytidine triphosphate; Dihydroxyacetone phosphate; Glycerol 3-phosphate; Hydrogen Ion; Isododecanoyl-CoA; LysoPA(8:0/0:0); NAD; NADH; Octanoyl-CoA; PA(8:0/i-12:0); PG(16:0/16:0); Phosphate; Pyrophosphate; Water

Description
Cardiolipin (CL) is an important component of the inner mitochondrial membrane where it constitutes about 20% of the total lipid composition. It is essential for the optimal function of numerous enzymes that are involved in mitochondrial energy metabolism (Wikipedia). Cardiolipin biosynthesis occurs mainly in the mitochondria, but there also exists an alternative synthesis route for CDP-diacylglycerol that takes place in the endoplasmic reticulum. This second route may supplement this pathway. All membrane-localized enzymes are coloured dark green in the image. First, dihydroxyacetone phosphate (or glycerone phosphate) from glycolysis is used by the cytosolic enzyme glycerol-3-phosphate dehydrogenase [NAD(+)] to synthesize sn-glycerol 3-phosphate. Second, the mitochondrial outer membrane enzyme glycerol-3-phosphate acyltransferase esterifies an acyl-group to the sn-1 position of sn-glycerol 3-phosphate to form 1-acyl-sn-glycerol 3-phosphate (lysophosphatidic acid or LPA). Third, the enzyme 1-acyl-sn-glycerol-3-phosphate acyltransferase converts LPA into phosphatidic acid (PA or 1,2-diacyl-sn-glycerol 3-phosphate) by esterifying an acyl-group to the sn-2 position of the glycerol backbone. PA is then transferred to the inner mitochondrial membrane to continue cardiolipin synthesis. Fourth, magnesium-dependent phosphatidate cytidylyltransferase catalyzes the conversion of PA into CDP-diacylglycerol. Fifth, CDP-diacylglycerol--glycerol-3-phosphate 3-phosphatidyltransferase synthesizes phosphatidylglycerophosphate (PGP). Sixth, phosphatidylglycerophosphatase and protein-tyrosine phosphatase dephosphorylates PGP to form phosphatidylglycerol (PG). Last, cardiolipin synthase catalyzes the synthesis of cardiolipin by transferring a phosphatidyl group from a second CDP-diacylglycerol to PG. It requires a divalent metal cation cofactor.